Peptidoglycan biosynthesis in Sphingopyxis alaskensis (strain DSM 13593 / LMG 18877 / RB2256)
Subsystem of Path2Models BMID000000141512, a genome-scale metabolic model of Sphingopyxis alaskensis (strain DSM 13593 / LMG 18877 / RB2256). It holds 15 reactions and 21 genes.
The model assigns no subsystems; reactions are grouped by the KEGG pathway of their KEGG reaction, so a group may be only a fragment of its pathway. Arrows are two-way because the pipeline did not curate directions.

1. UDP-N-acetylmuramoyl-L-alanyl-D-glutamyl-meso-2,6-diaminoheptanedioate:D-alanyl-D-alanine ligase(ADP-forming), EC 6.3.2.10, 6.3.2.15
   H(+) + UDP-N-acetylmuramoyl-L-alanyl-D-glutamyl-6-carboxy-L-lysyl-D-alanyl-D-alanine + ADP + phosphate <=> UDP-N-acetylmuramoyl-L-alanyl-D-gamma-glutamyl-meso-2,6-diaminoheptanedioate(4-) + ATP + D-alanyl-D-alanine  (intracellular)
   Genes: Sala_1885 or MetaCyc_GHHY_1914_MONOMER
   KEGG R04617

2. D-alanine:D-alanine ligase (ADP-forming), EC 6.3.2.4
   H(+) + D-alanyl-D-alanine + ADP + phosphate <=> 2 D-alanine zwitterion + ATP  (intracellular)
   Genes: Sala_1878 or MetaCyc_GHHY_1907_MONOMER
   KEGG R01150

3. UDP-N-acetylmuramoyl-L-alanyl-D-glutamyl-L-lysine:alanyl-D-alanine ligase (ADP-forming), EC 6.3.2.10
   H(+) + ADP + UDP-N-acetyl-alpha-D-muramoyl-L-alanyl-gamma-D-glutamyl-L-lysyl-D-alanyl-D-alanine + phosphate <=> ATP + D-alanyl-D-alanine + UDP-N-acetylmuramoyl-L-alanyl-D-gamma-glutamyl-L-lysine(3-)  (intracellular)
   Genes: Sala_1885
   KEGG R04573

4. UDP-N-acetylmuramoyl-L-alanyl-D-glutamate:(L)-meso-2,6-diaminoheptanedioate gamma-ligase (ADP-forming), EC 6.3.2.13
   H(+) + UDP-N-acetylmuramoyl-L-alanyl-D-gamma-glutamyl-meso-2,6-diaminoheptanedioate(4-) + ADP + phosphate <=> ATP + meso-2,6-diaminopimelic acid dizwitterion + UDP-N-acetylmuramoyl-L-alanyl-D-glutamate(4-)  (intracellular)
   Genes: Sala_1886 or MetaCyc_GHHY_1915_MONOMER
   KEGG R02788

5. UDP-N-acetylmuramoyl-L-alanine:D-glutamate ligase(ADP-forming), EC 6.3.2.9
   H(+) + ADP + phosphate + UDP-N-acetylmuramoyl-L-alanyl-D-glutamate(4-) <=> UDP-N-acetylmuramoyl-L-alaninate(3-) + ATP + D-glutamate  (intracellular)
   Genes: Sala_1883 or MetaCyc_GHHY_1912_MONOMER
   KEGG R02783

6. UDP-N-acetylmuramate:L-alanine ligase (ADP-forming), EC 6.3.2.8
   H(+) + UDP-N-acetylmuramoyl-L-alaninate(3-) + ADP + phosphate <=> ATP + L-alanine zwitterion + UDP-N-acetyl-alpha-D-muramate  (intracellular)
   Genes: Sala_1880 or Sala_1899 or MetaCyc_GHHY_1909_MONOMER
   KEGG R03193

7. UDP-N-acetylmuramate:NADP+ oxidoreductase, EC 1.1.1.158
   H(+) + NADH(2-) + UDP-N-acetyl-3-O-(1-carboxylatovinyl)-alpha-D-glucosamine <=> UDP-N-acetyl-alpha-D-muramate + NAD(+)  (intracellular)
   Genes: Sala_1879
   KEGG R03191

8. UDP-N-acetylmuramate:NADP+ oxidoreductase, EC 1.1.1.158
   H(+) + UDP-N-acetyl-3-O-(1-carboxylatovinyl)-alpha-D-glucosamine + NADPH <=> NADP(+) + UDP-N-acetyl-alpha-D-muramate  (intracellular)
   Genes: Sala_1879 or MetaCyc_GHHY_1908_MONOMER
   KEGG R03192

9. undecaprenyl-diphosphate phosphohydrolase, EC 3.6.1.27
   H2O + Undecaprenyl diphosphate <=> H(+) + ditrans,octacis-undecaprenyl phosphate + phosphate  (intracellular)
   Genes: Sala_2137
   KEGG R05627

10. UDPMurAc(oyl-L-Ala-D-gamma-Glu-L-Lys-D-Ala-D-Ala):undecaprenyl-phosphate phospho-N-acetylmuramoyl-pentapeptide-transferase, EC 2.7.8.13
   undecaprenyldiphosphonato-N-acetylmuramoyl-L-alanyl-D-gamma-glutamyl-L-lysyl-D-alanyl-D-alanine + UMP(2-) <=> UDP-N-acetyl-alpha-D-muramoyl-L-alanyl-gamma-D-glutamyl-L-lysyl-D-alanyl-D-alanine + ditrans,octacis-undecaprenyl phosphate  (intracellular)
   Genes: Sala_1884
   KEGG R05629

11. UDP-N-acetylmuramoyl-L-alanyl-gamma-D-glutamyl-meso-2,6-diaminopimeloyl-D-alanyl-D-alanine:undecaprenyl-phosphate phospho-N-acetylmuramoyl-pentapeptide-transferase, EC 2.7.8.13
   UDP-N-acetylmuramoyl-L-alanyl-D-glutamyl-6-carboxy-L-lysyl-D-alanyl-D-alanine + ditrans,octacis-undecaprenyl phosphate <=> N-acetylmuramoyl-L-alanyl-D-glutamyl-meso-2,6-diaminopimelyl-D-alanyl-D-alanine-diphosphoundecaprenol + UMP(2-)  (intracellular)
   Genes: Sala_1884 or MetaCyc_GHHY_1913_MONOMER
   KEGG R05630

12. UDP-N-acetyl-D-glucosamine:undecaprenyl-diphospho-N-acetylmuramoyl-L-alanyl-gamma-D-glutamyl-meso-2,6-diaminopimeloyl-D-alanyl-D-alanine 4-beta-N-acetylglucosaminlytransferase, EC 2.4.1.227
   H(+) + N-acetylmuramoyl-L-alanyl-D-glutamyl-meso-2,6-diaminopimelyl-D-alanyl-D-alanine-diphosphoundecaprenyl-N-acetylglucosamine + UDP <=> N-acetylmuramoyl-L-alanyl-D-glutamyl-meso-2,6-diaminopimelyl-D-alanyl-D-alanine-diphosphoundecaprenol + UDP-N-acetyl-alpha-D-glucosamine(2-)  (intracellular)
   Genes: Sala_1881 or MetaCyc_GHHY_1910_MONOMER
   KEGG R05032, R06174

13. Phosphoenolpyruvate:UDP-N-acetyl-D-glucosamine 1-carboxyvinyl-transferase, EC 2.5.1.7
   UDP-N-acetyl-alpha-D-glucosamine(2-) + phosphoenolpyruvate <=> UDP-N-acetyl-3-O-(1-carboxylatovinyl)-alpha-D-glucosamine + phosphate  (intracellular)
   Genes: Sala_0499 or MetaCyc_GHHY_499_MONOMER
   KEGG R00660

14. UDP-N-acetyl-D-glucosamine:N-acetyl-alpha-D-muramyl(oyl-L-Ala-gamma-D-Glu-L-Lys-D-Ala-D-Ala)-diphosphoundecaprenol 4-beta-N-acetylglucosaminlytransferase, EC 2.4.1.227
   H(+) + undecaprenyldiphosphonato-N-acetyl-(N-acetylglucosaminyl)muramoyl-L-alanyl-gamma-D-glutamyl-L-lysyl-D-alanyl-D-alanine + UDP <=> undecaprenyldiphosphonato-N-acetylmuramoyl-L-alanyl-D-gamma-glutamyl-L-lysyl-D-alanyl-D-alanine + UDP-N-acetyl-alpha-D-glucosamine(2-)  (intracellular)
   Genes: Sala_1881 or MetaCyc_GHHY_1910_MONOMER
   KEGG R05662, R06173

15. ATP:undecaprenol phosphotransferase, EC 2.7.1.66
   H(+) + ADP + ditrans,octacis-undecaprenyl phosphate <=> ATP + di-trans,poly-cis-undecaprenol  (intracellular)
   Genes: MetaCyc_GHHY_2170_MONOMER
   KEGG R05626

Genes: Sala_1885, MetaCyc_GHHY_1914_MONOMER, Sala_1886, MetaCyc_GHHY_1915_MONOMER, Sala_1880, Sala_1899, MetaCyc_GHHY_1909_MONOMER, Sala_1883, MetaCyc_GHHY_1912_MONOMER, Sala_1878, MetaCyc_GHHY_1907_MONOMER, Sala_0499, MetaCyc_GHHY_499_MONOMER, Sala_1879, MetaCyc_GHHY_1908_MONOMER, Sala_2137, Sala_1881, MetaCyc_GHHY_1910_MONOMER, Sala_1884, MetaCyc_GHHY_1913_MONOMER, MetaCyc_GHHY_2170_MONOMER